R_bromii_L263 (cumbof/muODE): adenosine ribonucleotides de novo biosynthesis
Organism: an organism or community that the file does not name
5 reactions and 3 genes.

1. ATP:AMP phosphotransferase, EC 2.7.4.3
   H+ + ATP + AMP <=> 2 ADP  (cytosol)
   Genes: NZ_DS480326_1_98
   KEGG R00127; MetaNetX MNXR95450

2. IMP:L-aspartate ligase (GDP-forming), EC 6.3.4.4
   GTP + L-Aspartate + IMP => Phosphate + 2 H+ + GDP + Adenylosuccinate  (cytosol)
   Genes: NZ_DS480318_1_133
   KEGG R01135; MetaNetX MNXR95495

3. N6-(1,2-dicarboxyethyl)AMP AMP-lyase (fumarate-forming), EC 4.3.2.2
   Adenylosuccinate <=> AMP + Fumarate  (cytosol)
   Genes: NZ_DS480318_1_131
   KEGG R01083; MetaNetX MNXR95493

4. 1-(5'-Phosphoribosyl)-5-amino-4-(N-succinocarboxamide)-imidazole AMP-lyase, EC 4.3.2.2
   SAICAR <=> H+ + Fumarate + AICAR  (cytosol)
   Genes: NZ_DS480318_1_131
   MetaNetX MNXR95494

5. ATP:dAMP phosphotransferase, EC 2.7.4.3
   H+ + ATP + dAMP <=> ADP + dADP  (cytosol)
   Genes: NZ_DS480326_1_98
   KEGG R01547; MetaNetX MNXR96117

Genes: NZ_DS480326_1_98, NZ_DS480318_1_131, NZ_DS480318_1_133